A KEGG organism pathway
Organism: Sphingomonas sp. NBWT7
The steps and any description are KEGG's general ones. This genome's genes are matched to them by orthology.
Only part of this genome's gene assignments is listed here.

## Reactions
* Itaconate <=> Itaconyl-CoA. ATP + Itaconate + CoA <=> ADP + Orthophosphate + Itaconyl-CoA (R02404, EC 6.2.1.5). Catalysed by succinyl-CoA synthetase alpha subunit: sucD (F1C10_07440); succinyl-CoA synthetase beta subunit: sucC (F1C10_12615).

The pathway described above: C5-Branched dibasic acid metabolism - Sphingomonas sp. NBWT7
KEGG pathway spnw00660
Class: Metabolism > Carbohydrate metabolism
